KBase model GCF_000325705.1: Valine, leucine and isoleucine biosynthesis
Organism: Echinicola vietnamensis DSM 17526
9 reactions and 6 genes.
The model file names no subsystems; reactions are grouped by the subsystem or pathway that their identifiers have in BiGG, VMH, KEGG or MetaCyc, so a group may be only a fragment of its pathway.

- 2-Aceto-2-hydroxybutanoate <-> (R)-3-Hydroxy-3-methyl-2-oxopentanoate in the cytosol. (S)-2-Aceto-2-hydroxybutanoate:NADP+ oxidoreductase (isomerizing) (EC 1.1.1.86, 5.4.99.3), encoded by ECHVI_RS10060. KEGG R05069.
- NADP + 2,3-Dihydroxy-3-methylvalerate <-> NADPH + H+ + (R)-3-Hydroxy-3-methyl-2-oxopentanoate in the cytosol. (R)-2,3-Dihydroxy-3-methylpentanoate:NADP+ oxidoreductase (isomerizing) (EC 1.1.1.86), encoded by ECHVI_RS10060. KEGG R05068.
- 3-Isopropylmalate <-> H2O + 2-Isopropylmaleate in the cytosol. 3-Isopropylmalate hydro-lyase (EC 4.2.1.33), encoded by ECHVI_RS10070 or ECHVI_RS10065 or (ECHVI_RS10065 and ECHVI_RS10070). KEGG R04001.
- 2-Isopropylmalate <-> H2O + 2-Isopropylmaleate in the cytosol. 2-Isopropylmalate hydro-lyase (EC 4.2.1.33), encoded by ECHVI_RS10070 or ECHVI_RS10065 or (ECHVI_RS10065 and ECHVI_RS10070). KEGG R03968.
- NAD + 3-Isopropylmalate <-> NADH + H+ + 2-isopropyl-3-oxosuccinate in the cytosol. 3-Isopropylmalate:NAD+ oxidoreductase (EC 1.1.1.85), encoded by ECHVI_RS10080. KEGG R04426.
- H2O + NAD + L-Isoleucine <-> NADH + NH3 + H+ + 3MOP in the cytosol. L-Isoleucine:NAD+ oxidoreductase(deaminating) (EC 1.4.1.9), encoded by ECHVI_RS08610. KEGG R02196.
- 2,3-Dihydroxy-3-methylvalerate -> H2O + 3MOP in the cytosol. (R)-2,3-Dihydroxy-3-methylpentanoate hydro-lyase (EC 4.2.1.9), encoded by ECHVI_RS10045. KEGG R05070.
- NADP + 2,3-Dihydroxy-isovalerate <-> NADPH + H+ + 2-Oxo-3-hydroxyisovalerate in the cytosol. (R)-2,3-Dihydroxy-3-methylbutanoate:NADP+ oxidoreductase (isomerizing) (EC 1.1.1.86), encoded by ECHVI_RS10060. KEGG R04440.
- H2O + Acetyl-CoA + 3-Methyl-2-oxobutanoate -> CoA + H+ + 2-Isopropylmalate in the cytosol. acetyl-CoA:3-methyl-2-oxobutanoate C-acetyltransferase (thioester-hydrolysing, carboxymethyl-forming) (EC 2.3.3.13, 4.1.3.12), no gene assigned. KEGG R01213.

Genes: ECHVI_RS10060, ECHVI_RS10070, ECHVI_RS10065, ECHVI_RS10080, ECHVI_RS08610, ECHVI_RS10045